One subsystem of Path2Models BMID000000141531, a genome-scale metabolic model of Methylotenera sp. (strain 301): 36 reactions and 49 genes.
The model assigns no subsystems; reactions are grouped by the KEGG pathway of their KEGG reaction, so a group may be only a fragment of its pathway. Arrows are two-way because the pipeline did not curate directions.

- H2O + heme b + Farnesyl diphosphate <=> diphosphate(3-) + ferroheme o in the intracellular. protoheme IX farnesyltransferase (EC 2.5.1.-), encoded by M301_2281 or MetaCyc_GHRP_2329_MONOMER.
- ferroheme o <=> heme a in the intracellular. R07412, encoded by M301_2282.
- ATP + L-glutamate + tRNA(Glu) <=> diphosphate(3-) + AMP + L-glutamyl-tRNA(Glu) in the intracellular. L-glutamate:tRNA(Glu) ligase (AMP-forming) (EC 6.1.1.17, 6.1.1.24), encoded by M301_0942 or MetaCyc_GHRP_973_MONOMER.
- H(+) + NADPH + L-glutamyl-tRNA(Glu) <=> (S)-4-amino-5-oxopentanoic acid zwitterion + NADP(+) + tRNA(Glu) in the intracellular. L-glutamate-semialdehyde: NADP+ oxidoreductase(L-glutamyl-tRNA(Glu)-forming) (EC 1.2.1.70), encoded by M301_2583 or MetaCyc_GHRP_2636_MONOMER.
- 5-aminolevulinate <=> (S)-4-amino-5-oxopentanoic acid zwitterion in the intracellular. (S)-4-Amino-5-oxopentanoate 4,5-aminomutase (EC 5.4.3.8), encoded by M301_1047 or M301_2766 or MetaCyc_GHRP_2822_MONOMER.
- H(+) + GTP + adenosylcobinamide phosphate(1-) <=> diphosphate(3-) + adenosylcobinamide-GDP in the intracellular. R05222 (EC 2.7.7.62), encoded by M301_0169 or MetaCyc_GHRP_183_MONOMER.
- H(+) + GMP(3-) + adenosylcobalamin <=> adenosylcobinamide-GDP + alpha-ribazole in the intracellular. R05223 (EC 2.7.8.26), encoded by M301_0163 or MetaCyc_GHRP_177_MONOMER.
- alpha-ribazole + phosphate <=> alpha-ribazole 5'-phosphate(2-) + H2O in the intracellular. R04594 (EC 3.1.3.73), encoded by M301_0164 or MetaCyc_GHRP_178_MONOMER.
- H(+) + alpha-ribazole 5'-phosphate(2-) + nicotinate <=> 5,6-dimethylbenzimidazole + nicotinate beta-D-ribonucleotide in the intracellular. Nicotinate-nucleotide:dimethylbenzimidazole phospho-D-ribosyltransferase (EC 2.4.2.21), encoded by M301_0162 or MetaCyc_GHRP_176_MONOMER.
- 2 H(+) + heme b <=> Fe(2+) + Protoporphyrin in the intracellular. protoheme ferro-lyase (protoporphyrin-forming) (EC 4.99.1.1), encoded by M301_2009 or MetaCyc_GHRP_2053_MONOMER.
- H(+) + 2 H(+) + siroheme <=> Fe(2+) + sirohydrochlorin in the intracellular. S-Adenosyl-L-methionine:uroporphyrin-III C-methyltransferase (EC 4.99.1.4), encoded by M301_2134.
- H(+) + NADH(2-) + sirohydrochlorin <=> NAD(+) + dihydrosirohydrochlorin in the intracellular. S-Adenosyl-L-methionine:uroporphyrin-III C-methyltransferase (EC 1.3.1.76, 2.1.1.107), encoded by M301_2134.
- H(+) + 2 S-adenosyl-L-homocysteine + dihydrosirohydrochlorin <=> 2 S-adenosyl-L-methionine + uroporphyrinogen III(8-) in the intracellular. S-adenosyl-L-methionine:uroporphyrin-III C-methyltransferase (EC 2.1.1.107), encoded by M301_0071 or M301_2134.
- 2 CO(2) + 2 5'-deoxyadenosine + protoporphyrinogen(2-) + 2 L-methionine zwitterion <=> 2 S-adenosyl-L-methionine + coproporphyrinogen III(4-) in the intracellular. coproporphyrinogen-III:S-adenosyl-L-methionine oxidoreductase(decarboxylating) (EC 1.3.99.22), encoded by M301_0078 or M301_1922 or M301_0387 or MetaCyc_GHRP_78_MONOMER or MetaCyc_GHRP_1966_MONOMER.
- H(+) + precorrin-5(8-) + S-adenosyl-L-homocysteine <=> precorrin-4(8-) + S-adenosyl-L-methionine in the intracellular. S-adenosyl-L-methionine:precorrin-4 C11 methyltransferase (EC 2.1.1.133), encoded by MetaCyc_GHRP_2180_MONOMER.
- 2 H(+) + dioxygen + coproporphyrinogen III(4-) <=> 2 CO(2) + 2 H2O + protoporphyrinogen(2-) in the intracellular. Coproporphyrinogen:oxygen oxidoreductase(decarboxylating) (EC 1.3.3.3), encoded by M301_0387 or M301_0078 or M301_1922 or MetaCyc_GHRP_406_MONOMER.
- 4 H(+) + uroporphyrinogen III(8-) <=> 4 CO(2) + coproporphyrinogen III(4-) in the intracellular. Uroporphyrinogen-III carboxy-lyase (EC 4.1.1.37), encoded by M301_2763 or MetaCyc_GHRP_2819_MONOMER.
- 4 H(+) + uroporphyrinogen I <=> 4 CO(2) + coproporphyrinogen I in the intracellular. Uroporphyrinogen I carboxy-lyase (EC 4.1.1.37), encoded by M301_2763 or MetaCyc_GHRP_2819_MONOMER.
- H(+) + O-phosphonato-L-threonine(2-) <=> CO(2) + (R)-1-ammoniopropan-2-yl phosphate(1-) in the intracellular. L-threonine-O-3-phosphate carboxy-lyase (EC 4.1.1.81), encoded by MetaCyc_GHRP_179_MONOMER.
- H(+) + ADP + adenosylcobinamide phosphate(1-) + phosphate <=> (R)-1-ammoniopropan-2-yl phosphate(1-) + ATP + adenosylcobyrate in the intracellular. adenosylcobyric acid:(R)-1-aminopropan-2-yl phosphate ligase (EC 6.3.1.10), encoded by M301_0165 or M301_0166 or MetaCyc_GHRP_180_MONOMER.
- 4 H(+) + 4 ADP + adenosylcobyrate + 4 L-glutamate + 4 phosphate <=> adenosylcob(III)yrinate a,c-diamide + 4 H2O + 4 ATP + 4 L-glutamine zwitterion in the intracellular. R05225 (EC 6.3.5.10), encoded by M301_0167 or MetaCyc_GHRP_181_MONOMER.
- H(+) + ATP + Cob(I)yrinate a,c diamide <=> adenosylcob(III)yrinate a,c-diamide + triphosphate(4-) in the intracellular. ATP:cob(I)yrinic acid-a,c-diamide Cobeta-adenosyltransferase (EC 2.5.1.17), encoded by M301_0173 or M301_2154.
- H(+) + cob(I)inamide + ATP <=> triphosphate(4-) + adenosylcobinamide in the intracellular. ATP:cobinamide Cobeta-adenosyltransferase (EC 2.5.1.17), encoded by M301_0173 or M301_2154 or MetaCyc_GHRP_2200_MONOMER or MetaCyc_GHRP_187_MONOMER.
- H(+) + ADP + adenosylcobinamide phosphate(1-) <=> ATP + adenosylcobinamide in the intracellular. R05221 (EC 2.7.1.156), encoded by M301_0169.
- H(+) + GTP + adenosylcobinamide <=> H(+) + GDP(2-) + adenosylcobinamide phosphate(1-) in the intracellular. R06558 (EC 2.7.1.156), encoded by M301_0169.
- H(+) + adenosylcobinamide + ADP + phosphate <=> (2R)-2-hydroxypropylammonium + ATP + adenosylcobyrate in the intracellular. adenosylcobyric acid:(R)-1-aminopropan-2-ol ligase (ADP-forming) (EC 6.3.1.10), encoded by M301_0165 or M301_0166.
- H2O + adenosylcobinamide <=> (2R)-2-hydroxypropylammonium + adenosylcobyrate in the intracellular. adenosylcobinamide amidohydrolase (EC 3.5.1.90), encoded by M301_0165 or M301_0166.
- H(+) + ATP + cob(I)alamin <=> triphosphate(4-) + adenosylcobalamin in the intracellular. ATP:cob(I)alamin Co-beta-adenosyltransferase (EC 2.5.1.17), encoded by MetaCyc_GHRP_2200_MONOMER or MetaCyc_GHRP_187_MONOMER.
- 2 H2O + 2 ATP + 2 L-glutamine zwitterion + hydrogenobyrinate <=> 2 H(+) + 2 ADP + 2 L-glutamate + 2 phosphate + hydrogenobyrinate a,c-diamide in the intracellular. R05224 (EC 6.3.5.9), encoded by M301_0172 or MetaCyc_GHRP_904_MONOMER or MetaCyc_GHRP_2848_MONOMER.
- 2 H(+) + 2 ADP + 2 L-glutamate + 2 phosphate + cob(II)yrinic acid a,c diamide(4-) <=> cob(II)yrinate(6-) + 2 H2O + 2 ATP + 2 L-glutamine zwitterion in the intracellular. cobyrinate:L-glutamine amido-ligase (ADP-forming) (EC 6.3.5.11), encoded by M301_0172.
- H2O + ATP + Co(2+) + hydrogenobyrinate a,c-diamide <=> 3 H(+) + ADP + phosphate + cob(II)yrinic acid a,c diamide(4-) in the intracellular. hydrogenobyrinic-acid-a,c-diamide:cobalt cobalt-ligase (ADP-forming) (EC 6.6.1.2), no gene assigned.
- 3 hydrogen peroxide + Protoporphyrin <=> protoporphyrinogen(2-) + 3 dioxygen in the intracellular. protoporphyrinogen-IX:oxygen oxidoreductase (EC 1.3.3.4), no gene assigned.
- H2O + uroporphyrinogen III(8-) <=> preuroporphyrinogen(8-) in the intracellular. Hydroxymethylbilane hydro-lyase(cyclizing) (EC 4.2.1.75), encoded by M301_0072 or M301_1224.
- H2O + 4 porphobilinogen(1-) <=> 4 NH4(+) + preuroporphyrinogen(8-) in the intracellular. porphobilinogen:(4-[2-carboxyethyl]-3-[carboxymethyl]pyrrol-2-yl)methyltransferase (hydrolysing) (EC 2.5.1.61, 4.2.1.24, 4.3.1.8), encoded by M301_0073.
- H(+) + 2 H2O + porphobilinogen(1-) <=> 2 5-aminolevulinate in the intracellular. 5-aminolevulinate hydro-lyase (adding 5-aminolevulinate and cyclizing; porphobilinogen-forming) (EC 4.2.1.24), encoded by M301_2575 or MetaCyc_GHRP_2628_MONOMER.
- H(+) + precorrin-8X(7-) <=> hydrogenobyrinate in the intracellular. Precorrin 8X 11,12-methylmutase (EC 5.4.1.2), no gene assigned.

Subsystem: Porphyrin and chlorophyll metabolism